Alanine and aspartate metabolism in Staphylococcus epidermidis ATCC 12228
Subsystem of AGORA2 Staphylococcus epidermidis ATCC 12228, a genome-scale metabolic model of Staphylococcus epidermidis ATCC 12228, version 2.01. It holds 10 reactions and 10 genes.

- L-alanine + H2O + NAD+ -> H+ + NADH + Ammonium + Pyruvate in the cytosol. L-alanine dehydrogenase (EC 1.4.1.1), encoded by 176280.1.1352.peg.
- L-alanine <-> D-alanine in the cytosol. Alanine Racemase (EC 5.1.1.1), encoded by 176280.1.1635.peg.
- 2 D-alanine + ATP -> ADP + D-Alanyl-D-alanine + H+ + phosphate in the cytosol. D-alanine--D-alanine ligase (EC 6.3.2.4), no gene assigned.
- N-acetyl-L-aspartate(2-) + H2O -> Acetate + L-aspartate in the cytosol. N-Acetyl-L-Aspartate Amidohydrolase (EC 3.5.1.15), encoded by g.165.peg.602.
- L-aspartate + ATP + L-citrulline -> AMP + N(omega)-(L-Arginino)succinate + H+ + Diphosphate in the cytosol. Argininosuccinate Synthase (EC 6.3.4.5), encoded by 176280.1.631_23.peg.
- N(omega)-(L-Arginino)succinate <-> L-arginine + Fumarate in the cytosol. Argininosuccinate Lyase (EC 4.3.2.1), encoded by 176280.1.1557_25.peg or 176280.1.630_26.peg.
- L-aspartate + ATP + L-glutamine + H2O -> AMP + L-asparagine + L-glutamate + H+ + Diphosphate in the cytosol. Asparagine Synthase (Glutamine-Hydrolysing) (EC 6.3.5.4), no gene assigned.
- L-asparagine + H2O -> L-aspartate + Ammonium in the cytosol. L-Asparagine Amidohydrolase / Cyanoamino Acid Metabolism / Nitrogen Metabolism Ec:3.5.1.1 Ec:3.5.1.38, encoded by 176280.1.1139_15.peg.
- L-aspartate -> Fumarate + Ammonium in the cytosol. L-aspartase (EC 4.3.1.1), encoded by 176280.1.peg.1008 or 176280.1.peg.2503.
- 2-Oxoglutarate + L-aspartate <-> L-glutamate + Oxaloacetate in the cytosol. Aspartate Transaminase (EC 2.6.1.1), encoded by 176280.1.1593.peg.